One subsystem of SRR9275534.asm1 (Gibbons-Lab/2021_microbiome_course_data), a genome-scale metabolic model of an organism or community that the file does not name: 4 reactions and 5 genes.
The model file names no subsystems; reactions are grouped by the subsystem or pathway that their identifiers have in BiGG, VMH, KEGG or MetaCyc, so a group may be only a fragment of its pathway.

1. FMN reductase  NADPH dependent
   FMN C17H19N4O9P + H+ + NADPH -> Flavin mononucleotide reduced C17H21N4O9P + NADP+  (cytosol)
   Genes: k141_61_39

2. Menaquinol oxidase  71 protons
   2 H+ [cytosol] + Menaquinol 7 [cytosol] + 0.5 O2 [cytosol] -> H2O [cytosol] + 2 H+ [extracellular space] + Menaquinone 7 [cytosol]
   Genes: k141_280_77 or (k141_125_16 and k141_280_77)

3. NADH dehydrogenase  Menaquinone 7  no proton
   H+ + Menaquinone 7 + NADH -> Menaquinol 7 + NAD+  (cytosol)
   Genes: k141_104_6

4. Nitrate reductase
   2 H+ [cytosol] + Menaquinol 7 [cytosol] + Nitrate [cytosol] -> H2O [cytosol] + 2 H+ [extracellular space] + Menaquinone 7 [cytosol] + Nitrite [cytosol]
   Genes: k141_205_37

Subsystem: Membrane bioenergetics